One subsystem of 487.517 (emmamglass/Bacterial_Pathogens_GENRE_Database), a genome-scale metabolic model of Neisseria meningitidis: 4 reactions and 1 gene.
The model file names no subsystems; reactions are grouped by the subsystem or pathway that their identifiers have in BiGG, VMH, KEGG or MetaCyc, so a group may be only a fragment of its pathway.
Identifiers like lmoi:VV02_08280 are KEGG genes, often of other species, which seem to stand in for this genome's matching genes.

1. 4-isopropenyl-7-methyloxepan-2-one lactonohydrolase, EC 3.1.1.83
   (4S,7R)-4-Isopropenyl-7-methyl-2-oxo-oxepanone + H2O -> (3S)-6-Hydroxy-3-isopropenyl-heptanoate + H+  (cytosol)
   Genes: lmoi:VV02_08280

2. Monoterpene Epsilon-Lactone Hydrolase, EC 3.1.1.83
   (3S,6S)-6-Isopropenyl-3-methyl-2-oxo-oxepanone -> (5S)-6-Hydroxy-5-isopropenyl-2-methylhexanoate  (cytosol)
   Genes: lmoi:VV02_08280

3. Monoterpene Epsilon-Lactone Hydrolase, EC 3.1.1.83
   (4R,7R)-4-Isopropenyl-7-methyl-2-oxo-oxepanone -> (3R)-6-Hydroxy-3-isopropenyl-heptanoate  (cytosol)
   Genes: lmoi:VV02_08280

4. Isopropenylmethyloxepan-2-One Lactonohydrolase, EC 3.1.1.83
   (3S,6R)-6-Isopropenyl-3-methyl-2-oxo-oxepanone -> (5R)-6-Hydroxy-5-isopropenyl-2-methylhexanoate  (cytosol)
   Genes: lmoi:VV02_08280

Subsystem: Limonene and pinene degradation